Generated by homology with MetaCyc database (JunGeng/Microbiota-D3): methylerythritol phosphate pathway I
Organism: Mitsuokella multacida DSM 20544
8 reactions and 7 genes.

reaction | equation | compartment | EC | gene rule | PMID
1-deoxy-D-xylulose-5-phosphate synthase;1-deoxy-D-xylulose 5-phosphate synthase;1-deoxyxylulose-5-phosphate synthase | D-glyceraldehyde 3-phosphate + H+ + pyruvate => CO2 + 1-deoxy-D-xylulose 5-phosphate | system | 2.2.1.7 | dxs | -
1-deoxy-D-xylulose 5-phosphate reductoisomerase;1-deoxy-D-ribulose 5-phosphate reductoisomerase | 2-C-methyl-D-erythritol 4-phosphate + NADP+ <=> 1-deoxy-D-xylulose 5-phosphate + NADPH + H+ | system | 1.1.1.267 | MITSMUL_RS11530 | -
2-C-methyl-D-erythritol 4-phosphate cytidylyltransferase;4-diphosphocytidyl-2C-methyl-D-erythritol synthase | 2-C-methyl-D-erythritol 4-phosphate + CTP + H+ => 4-(cytidine 5'-diphospho)-2-C-methyl-D-erythritol + diphosphate | system | 2.7.7.60 | ispD | -
4-(cytidine 5'-diphospho)-2-C-methyl-D-erythritol kinase;4-diphosphocytidyl-2-C-methyl-D-erythritol kinase | 4-(cytidine 5'-diphospho)-2-C-methyl-D-erythritol + ATP => 2-phospho-4-(cytidine 5'-diphospho)-2-C-methyl-D-erythritol + ADP + H+ | system | 2.7.1.148 | ispE | -
2-C-methyl-D-erythritol 2,4-cyclodiphosphate synthase;2C-methyl-D-erythritol 2,4-cyclodiphosphate synthase | 2-phospho-4-(cytidine 5'-diphospho)-2-C-methyl-D-erythritol => 2-C-methyl-D-erythritol-2,4-cyclodiphosphate + CMP | system | 4.6.1.12 | ispF | -
1-hydroxy-2-methyl-2-(E)-butenyl 4-diphosphate synthase | 2-C-methyl-D-erythritol-2,4-cyclodiphosphate + Reduced-flavodoxins => (E)-4-hydroxy-3-methylbut-2-en-1-yl diphosphate + Oxidized-flavodoxins + H+ + H2O | system | 1.17.7.3 | WP_040636432.1 | -
isopentenyl-diphosphate:NAD(P)+ oxidoreductase | (E)-4-hydroxy-3-methylbut-2-en-1-yl diphosphate + 2 H+ + 2 Reduced-ferredoxins => isopentenyl diphosphate + 2 Oxidized-ferredoxins + H2O | system | 1.17.7.4 | ispH | -
dimethylallyl-diphosphate:NAD(P)+ oxidoreductase | (E)-4-hydroxy-3-methylbut-2-en-1-yl diphosphate + 2 H+ + 2 Reduced-ferredoxins => dimethylallyl diphosphate + 2 Oxidized-ferredoxins + H2O | system | 1.17.7.4 | ispH | -

Genes: ispH, WP_040636432.1, ispF, dxs, MITSMUL_RS11530, ispD, ispE